Cardiolipin Biosynthesis CL(12:0/i-17:0/19:0/i-21:0) (PW196122)

Organism: Homo sapiens
Category: Metabolic

Description:
Cardiolipin (CL) is an important component of the inner mitochondrial membrane where it constitutes about 20% of the total lipid composition. It is essential for the optimal function of numerous enzymes that are involved in mitochondrial energy metabolism (Wikipedia). Cardiolipin biosynthesis occurs mainly in the mitochondria, but there also exists an alternative synthesis route for CDP-diacylglycerol that takes place in the endoplasmic reticulum. This second route may supplement this pathway. All membrane-localized enzymes are coloured dark green in the image. First, dihydroxyacetone phosphate (or glycerone phosphate) from glycolysis is used by the cytosolic enzyme glycerol-3-phosphate dehydrogenase [NAD(+)] to synthesize sn-glycerol 3-phosphate. Second, the mitochondrial outer membrane enzyme glycerol-3-phosphate acyltransferase esterifies an acyl-group to the sn-1 position of sn-glycerol 3-phosphate to form 1-acyl-sn-glycerol 3-phosphate (lysophosphatidic acid or LPA). Third, the enzyme 1-acyl-sn-glycerol-3-phosphate acyltransferase converts LPA into phosphatidic acid (PA or 1,2-diacyl-sn-glycerol 3-phosphate) by esterifying an acyl-group to the sn-2 position of the glycerol backbone. PA is then transferred to the inner mitochondrial membrane to continue cardiolipin synthesis. Fourth, magnesium-dependent phosphatidate cytidylyltransferase catalyzes the conversion of PA into CDP-diacylglycerol. Fifth, CDP-diacylglycerol--glycerol-3-phosphate 3-phosphatidyltransferase synthesizes phosphatidylglycerophosphate (PGP). Sixth, phosphatidylglycerophosphatase and protein-tyrosine phosphatase dephosphorylates PGP to form phosphatidylglycerol (PG). Last, cardiolipin synthase catalyzes the synthesis of cardiolipin by transferring a phosphatidyl group from a second CDP-diacylglycerol to PG. It requires a divalent metal cation cofactor.

References:
PMID 16678169, PMID 21173190, PMID 22409430, PMID 18238778, PMID 16460752